One subsystem of Model Exported from COBRA Toolbox (emilpaulitz/PCM), a genome-scale metabolic model of an organism or community that the file does not name: 5926 reactions and 125 genes (part 209 of 223).

reaction | equation | compartment | EC | gene rule | PMID
photosystem II | 2 H2O, water [chloroplast] + 4 H+, proton [chloroplast] + 4 Photon [chloroplast] + 2 Plastoquinone-9 [chloroplast] + 0.00847227 prot_G00024 [chloroplast] + 0.00585607 prot_G00137 [chloroplast] + 0.00852701 prot_G00232 [chloroplast] + 0.0043989 prot_G00284 [chloroplast] + 0.00411388 prot_G00503 [chloroplast] + 0.00354605 prot_G00579 [chloroplast] + 0.00334461 prot_G00816 [chloroplast] + 0.00721216 prot_G01079 [chloroplast] + 0.0106338 prot_G01365 [chloroplast] + 0.0106965 prot_G01588 [chloroplast] + 0.0033811 prot_G01636 [chloroplast] + 0.0266649 prot_G01698 [chloroplast] + 0.0170967 prot_G01717 [chloroplast] + 0.0144323 prot_P56761 [chloroplast] + 0.00342562 prot_P56779 [chloroplast] + 0.00150243 prot_P56781 [chloroplast] + 0.0025454 prot_P56782 [chloroplast] + 0.00239724 prot_P56790 [chloroplast] + 0.00163125 prot_P60129 [chloroplast] + 0.00139477 prot_P61839 [chloroplast] + 0.00161446 prot_P62095 [chloroplast] + 0.00152104 prot_P62100 [chloroplast] + 0.00138054 prot_P62109 [chloroplast] + 0.00172321 prot_P62113 [chloroplast] => O2, oxygen [chloroplast] + 4 H+, proton [thylakoidLumen] + 2 Plastoquinol-9 [chloroplast] | several | 1.10.3.9 | ATTanz_1_CG10360 and ATTanz_1_CG10540 and ATTanz_1_CG11040 and ATTanz_1_CG11150 and ATTanz_1_1G15490 and ATTanz_1_1G42390 and ATTanz_1_1G59910 and ATTanz_1_1G70640 and ATTanz_1_2G14190 and ATTanz_1_2G29960 and ATTanz_1_3G30260 and ATTanz_1_4G28350 and ATTanz_1_5G66040 and AtCg00070 and AtCg00080 and AtCg00220 and AtCg00270 and AtCg00300 and AtCg00550 and AtCg00560 and AtCg00570 and AtCg00580 and AtCg00690 and AtCg00700 | -
photosystem II | 2 H2O, water [chloroplast] + 4 H+, proton [chloroplast] + 4 Photon [chloroplast] + 2 Plastoquinone-9 [chloroplast] + 0.00847227 prot_G00024 [chloroplast] + 0.00585607 prot_G00137 [chloroplast] + 0.00852701 prot_G00232 [chloroplast] + 0.0043989 prot_G00284 [chloroplast] + 0.00411388 prot_G00503 [chloroplast] + 0.00354605 prot_G00579 [chloroplast] + 0.00334461 prot_G00816 [chloroplast] + 0.00721216 prot_G01079 [chloroplast] + 0.0106338 prot_G01365 [chloroplast] + 0.0033811 prot_G01636 [chloroplast] + 0.0266649 prot_G01698 [chloroplast] + 0.0170967 prot_G01731 [chloroplast] + 0.0118793 prot_G01761 [chloroplast] + 0.0144323 prot_P56761 [chloroplast] + 0.00342562 prot_P56779 [chloroplast] + 0.00150243 prot_P56781 [chloroplast] + 0.0025454 prot_P56782 [chloroplast] + 0.00239724 prot_P56790 [chloroplast] + 0.00163125 prot_P60129 [chloroplast] + 0.00139477 prot_P61839 [chloroplast] + 0.00161446 prot_P62095 [chloroplast] + 0.00152104 prot_P62100 [chloroplast] + 0.00138054 prot_P62109 [chloroplast] + 0.00172321 prot_P62113 [chloroplast] => O2, oxygen [chloroplast] + 4 H+, proton [thylakoidLumen] + 2 Plastoquinol-9 [chloroplast] | several | 1.10.3.9 | ATTanz_1_CG10540 and ATTanz_1_CG11040 and ATTanz_1_CG11450 and ATTanz_1_CG12230 and ATTanz_1_1G15490 and ATTanz_1_1G42390 and ATTanz_1_1G59910 and ATTanz_1_1G70640 and ATTanz_1_2G14190 and ATTanz_1_2G29960 and ATTanz_1_3G30260 and ATTanz_1_4G28350 and ATTanz_1_5G66040 and AtCg00070 and AtCg00080 and AtCg00220 and AtCg00270 and AtCg00300 and AtCg00550 and AtCg00560 and AtCg00570 and AtCg00580 and AtCg00690 and AtCg00700 | -
photosystem II | 2 H2O, water [chloroplast] + 4 H+, proton [chloroplast] + 4 Photon [chloroplast] + 2 Plastoquinone-9 [chloroplast] + 0.00847227 prot_G00024 [chloroplast] + 0.00585607 prot_G00137 [chloroplast] + 0.00852701 prot_G00232 [chloroplast] + 0.0043989 prot_G00284 [chloroplast] + 0.00411388 prot_G00503 [chloroplast] + 0.00354605 prot_G00579 [chloroplast] + 0.00334461 prot_G00816 [chloroplast] + 0.00721216 prot_G01079 [chloroplast] + 0.0106338 prot_G01365 [chloroplast] + 0.0106965 prot_G01588 [chloroplast] + 0.0170967 prot_G01601 [chloroplast] + 0.0266649 prot_G01698 [chloroplast] + 0.0033811 prot_G01740 [chloroplast] + 0.0144323 prot_P56761 [chloroplast] + 0.00342562 prot_P56779 [chloroplast] + 0.00150243 prot_P56781 [chloroplast] + 0.0025454 prot_P56782 [chloroplast] + 0.00239724 prot_P56790 [chloroplast] + 0.00163125 prot_P60129 [chloroplast] + 0.00139477 prot_P61839 [chloroplast] + 0.00161446 prot_P62095 [chloroplast] + 0.00152104 prot_P62100 [chloroplast] + 0.00138054 prot_P62109 [chloroplast] + 0.00172321 prot_P62113 [chloroplast] => O2, oxygen [chloroplast] + 4 H+, proton [thylakoidLumen] + 2 Plastoquinol-9 [chloroplast] | several | 1.10.3.9 | ATTanz_1_CG10360 and ATTanz_1_CG10540 and ATTanz_1_CG11030 and ATTanz_1_CG11160 and ATTanz_1_1G15490 and ATTanz_1_1G42390 and ATTanz_1_1G59910 and ATTanz_1_1G70640 and ATTanz_1_2G14190 and ATTanz_1_2G29960 and ATTanz_1_3G30260 and ATTanz_1_4G28350 and ATTanz_1_5G66040 and AtCg00070 and AtCg00080 and AtCg00220 and AtCg00270 and AtCg00300 and AtCg00550 and AtCg00560 and AtCg00570 and AtCg00580 and AtCg00690 and AtCg00700 | -
photosystem II | 2 H2O, water [chloroplast] + 4 H+, proton [chloroplast] + 4 Photon [chloroplast] + 2 Plastoquinone-9 [chloroplast] + 0.00847227 prot_G00024 [chloroplast] + 0.00585607 prot_G00137 [chloroplast] + 0.00852701 prot_G00232 [chloroplast] + 0.0043989 prot_G00284 [chloroplast] + 0.00411388 prot_G00503 [chloroplast] + 0.00354605 prot_G00579 [chloroplast] + 0.00334461 prot_G00816 [chloroplast] + 0.00721216 prot_G01079 [chloroplast] + 0.0106338 prot_G01365 [chloroplast] + 0.0033811 prot_G01568 [chloroplast] + 0.0106965 prot_G01588 [chloroplast] + 0.0170967 prot_G01673 [chloroplast] + 0.0266649 prot_G01698 [chloroplast] + 0.0144323 prot_P56761 [chloroplast] + 0.00342562 prot_P56779 [chloroplast] + 0.00150243 prot_P56781 [chloroplast] + 0.0025454 prot_P56782 [chloroplast] + 0.00239724 prot_P56790 [chloroplast] + 0.00163125 prot_P60129 [chloroplast] + 0.00139477 prot_P61839 [chloroplast] + 0.00161446 prot_P62095 [chloroplast] + 0.00152104 prot_P62100 [chloroplast] + 0.00138054 prot_P62109 [chloroplast] + 0.00172321 prot_P62113 [chloroplast] => O2, oxygen [chloroplast] + 4 H+, proton [thylakoidLumen] + 2 Plastoquinol-9 [chloroplast] | several | 1.10.3.9 | ATTanz_1_CG10360 and ATTanz_1_CG10540 and ATTanz_1_CG10940 and ATTanz_1_CG11250 and ATTanz_1_1G15490 and ATTanz_1_1G42390 and ATTanz_1_1G59910 and ATTanz_1_1G70640 and ATTanz_1_2G14190 and ATTanz_1_2G29960 and ATTanz_1_3G30260 and ATTanz_1_4G28350 and ATTanz_1_5G66040 and AtCg00070 and AtCg00080 and AtCg00220 and AtCg00270 and AtCg00300 and AtCg00550 and AtCg00560 and AtCg00570 and AtCg00580 and AtCg00690 and AtCg00700 | -
photosystem II | 2 H2O, water [chloroplast] + 4 H+, proton [chloroplast] + 4 Photon [chloroplast] + 2 Plastoquinone-9 [chloroplast] + 0.00847227 prot_G00024 [chloroplast] + 0.00585607 prot_G00137 [chloroplast] + 0.00852701 prot_G00232 [chloroplast] + 0.0043989 prot_G00284 [chloroplast] + 0.00411388 prot_G00503 [chloroplast] + 0.00354605 prot_G00579 [chloroplast] + 0.00334461 prot_G00816 [chloroplast] + 0.00721216 prot_G01079 [chloroplast] + 0.0106338 prot_G01365 [chloroplast] + 0.0106965 prot_G01588 [chloroplast] + 0.0170967 prot_G01639 [chloroplast] + 0.0033811 prot_G01664 [chloroplast] + 0.0266649 prot_G01698 [chloroplast] + 0.0144323 prot_P56761 [chloroplast] + 0.00342562 prot_P56779 [chloroplast] + 0.00150243 prot_P56781 [chloroplast] + 0.0025454 prot_P56782 [chloroplast] + 0.00239724 prot_P56790 [chloroplast] + 0.00163125 prot_P60129 [chloroplast] + 0.00139477 prot_P61839 [chloroplast] + 0.00161446 prot_P62095 [chloroplast] + 0.00152104 prot_P62100 [chloroplast] + 0.00138054 prot_P62109 [chloroplast] + 0.00172321 prot_P62113 [chloroplast] => O2, oxygen [chloroplast] + 4 H+, proton [thylakoidLumen] + 2 Plastoquinol-9 [chloroplast] | several | 1.10.3.9 | ATTanz_1_CG10360 and ATTanz_1_CG10540 and ATTanz_1_CG10930 and ATTanz_1_CG11260 and ATTanz_1_1G15490 and ATTanz_1_1G42390 and ATTanz_1_1G59910 and ATTanz_1_1G70640 and ATTanz_1_2G14190 and ATTanz_1_2G29960 and ATTanz_1_3G30260 and ATTanz_1_4G28350 and ATTanz_1_5G66040 and AtCg00070 and AtCg00080 and AtCg00220 and AtCg00270 and AtCg00300 and AtCg00550 and AtCg00560 and AtCg00570 and AtCg00580 and AtCg00690 and AtCg00700 | -
photosystem II | 2 H2O, water [chloroplast] + 4 H+, proton [chloroplast] + 4 Photon [chloroplast] + 2 Plastoquinone-9 [chloroplast] + 0.00847227 prot_G00024 [chloroplast] + 0.00585607 prot_G00137 [chloroplast] + 0.00852701 prot_G00232 [chloroplast] + 0.0043989 prot_G00284 [chloroplast] + 0.00411388 prot_G00503 [chloroplast] + 0.00354605 prot_G00579 [chloroplast] + 0.00334461 prot_G00816 [chloroplast] + 0.00721216 prot_G01079 [chloroplast] + 0.0106338 prot_G01365 [chloroplast] + 0.0162694 prot_G01576 [chloroplast] + 0.0106965 prot_G01588 [chloroplast] + 0.0266649 prot_G01698 [chloroplast] + 0.0033811 prot_G01722 [chloroplast] + 0.0144323 prot_P56761 [chloroplast] + 0.00342562 prot_P56779 [chloroplast] + 0.00150243 prot_P56781 [chloroplast] + 0.0025454 prot_P56782 [chloroplast] + 0.00239724 prot_P56790 [chloroplast] + 0.00163125 prot_P60129 [chloroplast] + 0.00139477 prot_P61839 [chloroplast] + 0.00161446 prot_P62095 [chloroplast] + 0.00152104 prot_P62100 [chloroplast] + 0.00138054 prot_P62109 [chloroplast] + 0.00172321 prot_P62113 [chloroplast] => O2, oxygen [chloroplast] + 4 H+, proton [thylakoidLumen] + 2 Plastoquinol-9 [chloroplast] | several | 1.10.3.9 | ATTanz_1_CG10360 and ATTanz_1_CG10540 and ATTanz_1_CG10730 and ATTanz_1_CG11460 and ATTanz_1_1G15490 and ATTanz_1_1G42390 and ATTanz_1_1G59910 and ATTanz_1_1G70640 and ATTanz_1_2G14190 and ATTanz_1_2G29960 and ATTanz_1_3G30260 and ATTanz_1_4G28350 and ATTanz_1_5G66040 and AtCg00070 and AtCg00080 and AtCg00220 and AtCg00270 and AtCg00300 and AtCg00550 and AtCg00560 and AtCg00570 and AtCg00580 and AtCg00690 and AtCg00700 | -
photosystem II | 2 H2O, water [chloroplast] + 4 H+, proton [chloroplast] + 4 Photon [chloroplast] + 2 Plastoquinone-9 [chloroplast] + 0.00847227 prot_G00024 [chloroplast] + 0.00585607 prot_G00137 [chloroplast] + 0.00852701 prot_G00232 [chloroplast] + 0.0043989 prot_G00284 [chloroplast] + 0.00411388 prot_G00503 [chloroplast] + 0.00354605 prot_G00579 [chloroplast] + 0.00334461 prot_G00816 [chloroplast] + 0.00721216 prot_G01079 [chloroplast] + 0.0106338 prot_G01365 [chloroplast] + 0.0162694 prot_G01576 [chloroplast] + 0.0106965 prot_G01588 [chloroplast] + 0.0033811 prot_G01684 [chloroplast] + 0.014829 prot_G01779 [chloroplast] + 0.0144323 prot_P56761 [chloroplast] + 0.00342562 prot_P56779 [chloroplast] + 0.00150243 prot_P56781 [chloroplast] + 0.0025454 prot_P56782 [chloroplast] + 0.00239724 prot_P56790 [chloroplast] + 0.00163125 prot_P60129 [chloroplast] + 0.00139477 prot_P61839 [chloroplast] + 0.00161446 prot_P62095 [chloroplast] + 0.00152104 prot_P62100 [chloroplast] + 0.00138054 prot_P62109 [chloroplast] + 0.00172321 prot_P62113 [chloroplast] => O2, oxygen [chloroplast] + 4 H+, proton [thylakoidLumen] + 2 Plastoquinol-9 [chloroplast] | several | 1.10.3.9 | ATTanz_1_CG10360 and ATTanz_1_CG10430 and ATTanz_1_CG10730 and ATTanz_1_CG11570 and ATTanz_1_1G15490 and ATTanz_1_1G42390 and ATTanz_1_1G59910 and ATTanz_1_1G70640 and ATTanz_1_2G14190 and ATTanz_1_2G29960 and ATTanz_1_3G30260 and ATTanz_1_4G28350 and ATTanz_1_5G66040 and AtCg00070 and AtCg00080 and AtCg00220 and AtCg00270 and AtCg00300 and AtCg00550 and AtCg00560 and AtCg00570 and AtCg00580 and AtCg00690 and AtCg00700 | -
photosystem II | 2 H2O, water [chloroplast] + 4 H+, proton [chloroplast] + 4 Photon [chloroplast] + 2 Plastoquinone-9 [chloroplast] + 0.00847227 prot_G00024 [chloroplast] + 0.00585607 prot_G00137 [chloroplast] + 0.00852701 prot_G00232 [chloroplast] + 0.0043989 prot_G00284 [chloroplast] + 0.00411388 prot_G00503 [chloroplast] + 0.00354605 prot_G00579 [chloroplast] + 0.00334461 prot_G00816 [chloroplast] + 0.00721216 prot_G01079 [chloroplast] + 0.0106338 prot_G01365 [chloroplast] + 0.0118793 prot_G01589 [chloroplast] + 0.0266649 prot_G01619 [chloroplast] + 0.0033811 prot_G01636 [chloroplast] + 0.0170967 prot_G01673 [chloroplast] + 0.0144323 prot_P56761 [chloroplast] + 0.00342562 prot_P56779 [chloroplast] + 0.00150243 prot_P56781 [chloroplast] + 0.0025454 prot_P56782 [chloroplast] + 0.00239724 prot_P56790 [chloroplast] + 0.00163125 prot_P60129 [chloroplast] + 0.00139477 prot_P61839 [chloroplast] + 0.00161446 prot_P62095 [chloroplast] + 0.00152104 prot_P62100 [chloroplast] + 0.00138054 prot_P62109 [chloroplast] + 0.00172321 prot_P62113 [chloroplast] => O2, oxygen [chloroplast] + 4 H+, proton [thylakoidLumen] + 2 Plastoquinol-9 [chloroplast] | several | 1.10.3.9 | ATTanz_1_CG10300 and ATTanz_1_CG10500 and ATTanz_1_CG11040 and ATTanz_1_CG11250 and ATTanz_1_1G15490 and ATTanz_1_1G42390 and ATTanz_1_1G59910 and ATTanz_1_1G70640 and ATTanz_1_2G14190 and ATTanz_1_2G29960 and ATTanz_1_3G30260 and ATTanz_1_4G28350 and ATTanz_1_5G66040 and AtCg00070 and AtCg00080 and AtCg00220 and AtCg00270 and AtCg00300 and AtCg00550 and AtCg00560 and AtCg00570 and AtCg00580 and AtCg00690 and AtCg00700 | -
photosystem II | 2 H2O, water [chloroplast] + 4 H+, proton [chloroplast] + 4 Photon [chloroplast] + 2 Plastoquinone-9 [chloroplast] + 0.00847227 prot_G00024 [chloroplast] + 0.00585607 prot_G00137 [chloroplast] + 0.00852701 prot_G00232 [chloroplast] + 0.0043989 prot_G00284 [chloroplast] + 0.00411388 prot_G00503 [chloroplast] + 0.00354605 prot_G00579 [chloroplast] + 0.00334461 prot_G00816 [chloroplast] + 0.00721216 prot_G01079 [chloroplast] + 0.0106338 prot_G01365 [chloroplast] + 0.0118793 prot_G01589 [chloroplast] + 0.0170967 prot_G01601 [chloroplast] + 0.0266649 prot_G01619 [chloroplast] + 0.0033811 prot_G01664 [chloroplast] + 0.0144323 prot_P56761 [chloroplast] + 0.00342562 prot_P56779 [chloroplast] + 0.00150243 prot_P56781 [chloroplast] + 0.0025454 prot_P56782 [chloroplast] + 0.00239724 prot_P56790 [chloroplast] + 0.00163125 prot_P60129 [chloroplast] + 0.00139477 prot_P61839 [chloroplast] + 0.00161446 prot_P62095 [chloroplast] + 0.00152104 prot_P62100 [chloroplast] + 0.00138054 prot_P62109 [chloroplast] + 0.00172321 prot_P62113 [chloroplast] => O2, oxygen [chloroplast] + 4 H+, proton [thylakoidLumen] + 2 Plastoquinol-9 [chloroplast] | several | 1.10.3.9 | ATTanz_1_CG10300 and ATTanz_1_CG10500 and ATTanz_1_CG11030 and ATTanz_1_CG11260 and ATTanz_1_1G15490 and ATTanz_1_1G42390 and ATTanz_1_1G59910 and ATTanz_1_1G70640 and ATTanz_1_2G14190 and ATTanz_1_2G29960 and ATTanz_1_3G30260 and ATTanz_1_4G28350 and ATTanz_1_5G66040 and AtCg00070 and AtCg00080 and AtCg00220 and AtCg00270 and AtCg00300 and AtCg00550 and AtCg00560 and AtCg00570 and AtCg00580 and AtCg00690 and AtCg00700 | -
photosystem II | 2 H2O, water [chloroplast] + 4 H+, proton [chloroplast] + 4 Photon [chloroplast] + 2 Plastoquinone-9 [chloroplast] + 0.00847227 prot_G00024 [chloroplast] + 0.00585607 prot_G00137 [chloroplast] + 0.00852701 prot_G00232 [chloroplast] + 0.0043989 prot_G00284 [chloroplast] + 0.00411388 prot_G00503 [chloroplast] + 0.00354605 prot_G00579 [chloroplast] + 0.00334461 prot_G00816 [chloroplast] + 0.00721216 prot_G01079 [chloroplast] + 0.0106338 prot_G01365 [chloroplast] + 0.0033811 prot_G01568 [chloroplast] + 0.0118793 prot_G01589 [chloroplast] + 0.0266649 prot_G01619 [chloroplast] + 0.0167511 prot_G01767 [chloroplast] + 0.0144323 prot_P56761 [chloroplast] + 0.00342562 prot_P56779 [chloroplast] + 0.00150243 prot_P56781 [chloroplast] + 0.0025454 prot_P56782 [chloroplast] + 0.00239724 prot_P56790 [chloroplast] + 0.00163125 prot_P60129 [chloroplast] + 0.00139477 prot_P61839 [chloroplast] + 0.00161446 prot_P62095 [chloroplast] + 0.00152104 prot_P62100 [chloroplast] + 0.00138054 prot_P62109 [chloroplast] + 0.00172321 prot_P62113 [chloroplast] => O2, oxygen [chloroplast] + 4 H+, proton [thylakoidLumen] + 2 Plastoquinol-9 [chloroplast] | several | 1.10.3.9 | ATTanz_1_CG10300 and ATTanz_1_CG10500 and ATTanz_1_CG10940 and ATTanz_1_CG11350 and ATTanz_1_1G15490 and ATTanz_1_1G42390 and ATTanz_1_1G59910 and ATTanz_1_1G70640 and ATTanz_1_2G14190 and ATTanz_1_2G29960 and ATTanz_1_3G30260 and ATTanz_1_4G28350 and ATTanz_1_5G66040 and AtCg00070 and AtCg00080 and AtCg00220 and AtCg00270 and AtCg00300 and AtCg00550 and AtCg00560 and AtCg00570 and AtCg00580 and AtCg00690 and AtCg00700 | -
photosystem II | 2 H2O, water [chloroplast] + 4 H+, proton [chloroplast] + 4 Photon [chloroplast] + 2 Plastoquinone-9 [chloroplast] + 0.00847227 prot_G00024 [chloroplast] + 0.00585607 prot_G00137 [chloroplast] + 0.00852701 prot_G00232 [chloroplast] + 0.0043989 prot_G00284 [chloroplast] + 0.00411388 prot_G00503 [chloroplast] + 0.00354605 prot_G00579 [chloroplast] + 0.00334461 prot_G00816 [chloroplast] + 0.00721216 prot_G01079 [chloroplast] + 0.0106338 prot_G01365 [chloroplast] + 0.0118793 prot_G01589 [chloroplast] + 0.0266649 prot_G01619 [chloroplast] + 0.0170967 prot_G01639 [chloroplast] + 0.0033811 prot_G01765 [chloroplast] + 0.0144323 prot_P56761 [chloroplast] + 0.00342562 prot_P56779 [chloroplast] + 0.00150243 prot_P56781 [chloroplast] + 0.0025454 prot_P56782 [chloroplast] + 0.00239724 prot_P56790 [chloroplast] + 0.00163125 prot_P60129 [chloroplast] + 0.00139477 prot_P61839 [chloroplast] + 0.00161446 prot_P62095 [chloroplast] + 0.00152104 prot_P62100 [chloroplast] + 0.00138054 prot_P62109 [chloroplast] + 0.00172321 prot_P62113 [chloroplast] => O2, oxygen [chloroplast] + 4 H+, proton [thylakoidLumen] + 2 Plastoquinol-9 [chloroplast] | several | 1.10.3.9 | ATTanz_1_CG10300 and ATTanz_1_CG10500 and ATTanz_1_CG10930 and ATTanz_1_CG11360 and ATTanz_1_1G15490 and ATTanz_1_1G42390 and ATTanz_1_1G59910 and ATTanz_1_1G70640 and ATTanz_1_2G14190 and ATTanz_1_2G29960 and ATTanz_1_3G30260 and ATTanz_1_4G28350 and ATTanz_1_5G66040 and AtCg00070 and AtCg00080 and AtCg00220 and AtCg00270 and AtCg00300 and AtCg00550 and AtCg00560 and AtCg00570 and AtCg00580 and AtCg00690 and AtCg00700 | -
photosystem II | 2 H2O, water [chloroplast] + 4 H+, proton [chloroplast] + 4 Photon [chloroplast] + 2 Plastoquinone-9 [chloroplast] + 0.00847227 prot_G00024 [chloroplast] + 0.00585607 prot_G00137 [chloroplast] + 0.00852701 prot_G00232 [chloroplast] + 0.0043989 prot_G00284 [chloroplast] + 0.00411388 prot_G00503 [chloroplast] + 0.00354605 prot_G00579 [chloroplast] + 0.00334461 prot_G00816 [chloroplast] + 0.00721216 prot_G01079 [chloroplast] + 0.0106338 prot_G01365 [chloroplast] + 0.0266649 prot_G01696 [chloroplast] + 0.0118793 prot_G01706 [chloroplast] + 0.0170967 prot_G01717 [chloroplast] + 0.0033811 prot_G01740 [chloroplast] + 0.0144323 prot_P56761 [chloroplast] + 0.00342562 prot_P56779 [chloroplast] + 0.00150243 prot_P56781 [chloroplast] + 0.0025454 prot_P56782 [chloroplast] + 0.00239724 prot_P56790 [chloroplast] + 0.00163125 prot_P60129 [chloroplast] + 0.00139477 prot_P61839 [chloroplast] + 0.00161446 prot_P62095 [chloroplast] + 0.00152104 prot_P62100 [chloroplast] + 0.00138054 prot_P62109 [chloroplast] + 0.00172321 prot_P62113 [chloroplast] => O2, oxygen [chloroplast] + 4 H+, proton [thylakoidLumen] + 2 Plastoquinol-9 [chloroplast] | several | 1.10.3.9 | ATTanz_1_CG10190 and ATTanz_1_CG10590 and ATTanz_1_CG11150 and ATTanz_1_CG11160 and ATTanz_1_1G15490 and ATTanz_1_1G42390 and ATTanz_1_1G59910 and ATTanz_1_1G70640 and ATTanz_1_2G14190 and ATTanz_1_2G29960 and ATTanz_1_3G30260 and ATTanz_1_4G28350 and ATTanz_1_5G66040 and AtCg00070 and AtCg00080 and AtCg00220 and AtCg00270 and AtCg00300 and AtCg00550 and AtCg00560 and AtCg00570 and AtCg00580 and AtCg00690 and AtCg00700 | -
photosystem II | 2 H2O, water [chloroplast] + 4 H+, proton [chloroplast] + 4 Photon [chloroplast] + 2 Plastoquinone-9 [chloroplast] + 0.00847227 prot_G00024 [chloroplast] + 0.00585607 prot_G00137 [chloroplast] + 0.00852701 prot_G00232 [chloroplast] + 0.0043989 prot_G00284 [chloroplast] + 0.00411388 prot_G00503 [chloroplast] + 0.00354605 prot_G00579 [chloroplast] + 0.00334461 prot_G00816 [chloroplast] + 0.00721216 prot_G01079 [chloroplast] + 0.0106338 prot_G01365 [chloroplast] + 0.0033811 prot_G01684 [chloroplast] + 0.0170967 prot_G01731 [chloroplast] + 0.0118793 prot_G01761 [chloroplast] + 0.014829 prot_G01779 [chloroplast] + 0.0144323 prot_P56761 [chloroplast] + 0.00342562 prot_P56779 [chloroplast] + 0.00150243 prot_P56781 [chloroplast] + 0.0025454 prot_P56782 [chloroplast] + 0.00239724 prot_P56790 [chloroplast] + 0.00163125 prot_P60129 [chloroplast] + 0.00139477 prot_P61839 [chloroplast] + 0.00161446 prot_P62095 [chloroplast] + 0.00152104 prot_P62100 [chloroplast] + 0.00138054 prot_P62109 [chloroplast] + 0.00172321 prot_P62113 [chloroplast] => O2, oxygen [chloroplast] + 4 H+, proton [thylakoidLumen] + 2 Plastoquinol-9 [chloroplast] | several | 1.10.3.9 | ATTanz_1_CG10430 and ATTanz_1_CG11450 and ATTanz_1_CG11570 and ATTanz_1_CG12230 and ATTanz_1_1G15490 and ATTanz_1_1G42390 and ATTanz_1_1G59910 and ATTanz_1_1G70640 and ATTanz_1_2G14190 and ATTanz_1_2G29960 and ATTanz_1_3G30260 and ATTanz_1_4G28350 and ATTanz_1_5G66040 and AtCg00070 and AtCg00080 and AtCg00220 and AtCg00270 and AtCg00300 and AtCg00550 and AtCg00560 and AtCg00570 and AtCg00580 and AtCg00690 and AtCg00700 | -
photosystem II | 2 H2O, water [chloroplast] + 4 H+, proton [chloroplast] + 4 Photon [chloroplast] + 2 Plastoquinone-9 [chloroplast] + 0.00847227 prot_G00024 [chloroplast] + 0.00585607 prot_G00137 [chloroplast] + 0.00852701 prot_G00232 [chloroplast] + 0.0043989 prot_G00284 [chloroplast] + 0.00411388 prot_G00503 [chloroplast] + 0.00354605 prot_G00579 [chloroplast] + 0.00334461 prot_G00816 [chloroplast] + 0.00721216 prot_G01079 [chloroplast] + 0.0106338 prot_G01365 [chloroplast] + 0.0170967 prot_G01601 [chloroplast] + 0.0266649 prot_G01698 [chloroplast] + 0.0033811 prot_G01722 [chloroplast] + 0.0118793 prot_G01761 [chloroplast] + 0.0144323 prot_P56761 [chloroplast] + 0.00342562 prot_P56779 [chloroplast] + 0.00150243 prot_P56781 [chloroplast] + 0.0025454 prot_P56782 [chloroplast] + 0.00239724 prot_P56790 [chloroplast] + 0.00163125 prot_P60129 [chloroplast] + 0.00139477 prot_P61839 [chloroplast] + 0.00161446 prot_P62095 [chloroplast] + 0.00152104 prot_P62100 [chloroplast] + 0.00138054 prot_P62109 [chloroplast] + 0.00172321 prot_P62113 [chloroplast] => O2, oxygen [chloroplast] + 4 H+, proton [thylakoidLumen] + 2 Plastoquinol-9 [chloroplast] | several | 1.10.3.9 | ATTanz_1_CG10540 and ATTanz_1_CG11030 and ATTanz_1_CG11460 and ATTanz_1_CG12230 and ATTanz_1_1G15490 and ATTanz_1_1G42390 and ATTanz_1_1G59910 and ATTanz_1_1G70640 and ATTanz_1_2G14190 and ATTanz_1_2G29960 and ATTanz_1_3G30260 and ATTanz_1_4G28350 and ATTanz_1_5G66040 and AtCg00070 and AtCg00080 and AtCg00220 and AtCg00270 and AtCg00300 and AtCg00550 and AtCg00560 and AtCg00570 and AtCg00580 and AtCg00690 and AtCg00700 | -
photosystem II | 2 H2O, water [chloroplast] + 4 H+, proton [chloroplast] + 4 Photon [chloroplast] + 2 Plastoquinone-9 [chloroplast] + 0.00847227 prot_G00024 [chloroplast] + 0.00585607 prot_G00137 [chloroplast] + 0.00852701 prot_G00232 [chloroplast] + 0.0043989 prot_G00284 [chloroplast] + 0.00411388 prot_G00503 [chloroplast] + 0.00354605 prot_G00579 [chloroplast] + 0.00334461 prot_G00816 [chloroplast] + 0.00721216 prot_G01079 [chloroplast] + 0.0106338 prot_G01365 [chloroplast] + 0.0118793 prot_G01575 [chloroplast] + 0.0033811 prot_G01636 [chloroplast] + 0.0266649 prot_G01696 [chloroplast] + 0.0167511 prot_G01767 [chloroplast] + 0.0144323 prot_P56761 [chloroplast] + 0.00342562 prot_P56779 [chloroplast] + 0.00150243 prot_P56781 [chloroplast] + 0.0025454 prot_P56782 [chloroplast] + 0.00239724 prot_P56790 [chloroplast] + 0.00163125 prot_P60129 [chloroplast] + 0.00139477 prot_P61839 [chloroplast] + 0.00161446 prot_P62095 [chloroplast] + 0.00152104 prot_P62100 [chloroplast] + 0.00138054 prot_P62109 [chloroplast] + 0.00172321 prot_P62113 [chloroplast] => O2, oxygen [chloroplast] + 4 H+, proton [thylakoidLumen] + 2 Plastoquinol-9 [chloroplast] | several | 1.10.3.9 | ATTanz_1_CG10110 and ATTanz_1_CG10590 and ATTanz_1_CG11040 and ATTanz_1_CG11350 and ATTanz_1_1G15490 and ATTanz_1_1G42390 and ATTanz_1_1G59910 and ATTanz_1_1G70640 and ATTanz_1_2G14190 and ATTanz_1_2G29960 and ATTanz_1_3G30260 and ATTanz_1_4G28350 and ATTanz_1_5G66040 and AtCg00070 and AtCg00080 and AtCg00220 and AtCg00270 and AtCg00300 and AtCg00550 and AtCg00560 and AtCg00570 and AtCg00580 and AtCg00690 and AtCg00700 | -
photosystem II | 2 H2O, water [chloroplast] + 4 H+, proton [chloroplast] + 4 Photon [chloroplast] + 2 Plastoquinone-9 [chloroplast] + 0.00847227 prot_G00024 [chloroplast] + 0.00585607 prot_G00137 [chloroplast] + 0.00852701 prot_G00232 [chloroplast] + 0.0043989 prot_G00284 [chloroplast] + 0.00411388 prot_G00503 [chloroplast] + 0.00354605 prot_G00579 [chloroplast] + 0.00334461 prot_G00816 [chloroplast] + 0.00721216 prot_G01079 [chloroplast] + 0.0106338 prot_G01365 [chloroplast] + 0.0118793 prot_G01575 [chloroplast] + 0.0170967 prot_G01601 [chloroplast] + 0.0266649 prot_G01696 [chloroplast] + 0.0033811 prot_G01765 [chloroplast] + 0.0144323 prot_P56761 [chloroplast] + 0.00342562 prot_P56779 [chloroplast] + 0.00150243 prot_P56781 [chloroplast] + 0.0025454 prot_P56782 [chloroplast] + 0.00239724 prot_P56790 [chloroplast] + 0.00163125 prot_P60129 [chloroplast] + 0.00139477 prot_P61839 [chloroplast] + 0.00161446 prot_P62095 [chloroplast] + 0.00152104 prot_P62100 [chloroplast] + 0.00138054 prot_P62109 [chloroplast] + 0.00172321 prot_P62113 [chloroplast] => O2, oxygen [chloroplast] + 4 H+, proton [thylakoidLumen] + 2 Plastoquinol-9 [chloroplast] | several | 1.10.3.9 | ATTanz_1_CG10110 and ATTanz_1_CG10590 and ATTanz_1_CG11030 and ATTanz_1_CG11360 and ATTanz_1_1G15490 and ATTanz_1_1G42390 and ATTanz_1_1G59910 and ATTanz_1_1G70640 and ATTanz_1_2G14190 and ATTanz_1_2G29960 and ATTanz_1_3G30260 and ATTanz_1_4G28350 and ATTanz_1_5G66040 and AtCg00070 and AtCg00080 and AtCg00220 and AtCg00270 and AtCg00300 and AtCg00550 and AtCg00560 and AtCg00570 and AtCg00580 and AtCg00690 and AtCg00700 | -
photosystem II | 2 H2O, water [chloroplast] + 4 H+, proton [chloroplast] + 4 Photon [chloroplast] + 2 Plastoquinone-9 [chloroplast] + 0.00847227 prot_G00024 [chloroplast] + 0.00585607 prot_G00137 [chloroplast] + 0.00852701 prot_G00232 [chloroplast] + 0.0043989 prot_G00284 [chloroplast] + 0.00411388 prot_G00503 [chloroplast] + 0.00354605 prot_G00579 [chloroplast] + 0.00334461 prot_G00816 [chloroplast] + 0.00721216 prot_G01079 [chloroplast] + 0.0106338 prot_G01365 [chloroplast] + 0.0033811 prot_G01568 [chloroplast] + 0.0118793 prot_G01575 [chloroplast] + 0.0266649 prot_G01696 [chloroplast] + 0.0170967 prot_G01731 [chloroplast] + 0.0144323 prot_P56761 [chloroplast] + 0.00342562 prot_P56779 [chloroplast] + 0.00150243 prot_P56781 [chloroplast] + 0.0025454 prot_P56782 [chloroplast] + 0.00239724 prot_P56790 [chloroplast] + 0.00163125 prot_P60129 [chloroplast] + 0.00139477 prot_P61839 [chloroplast] + 0.00161446 prot_P62095 [chloroplast] + 0.00152104 prot_P62100 [chloroplast] + 0.00138054 prot_P62109 [chloroplast] + 0.00172321 prot_P62113 [chloroplast] => O2, oxygen [chloroplast] + 4 H+, proton [thylakoidLumen] + 2 Plastoquinol-9 [chloroplast] | several | 1.10.3.9 | ATTanz_1_CG10110 and ATTanz_1_CG10590 and ATTanz_1_CG10940 and ATTanz_1_CG11450 and ATTanz_1_1G15490 and ATTanz_1_1G42390 and ATTanz_1_1G59910 and ATTanz_1_1G70640 and ATTanz_1_2G14190 and ATTanz_1_2G29960 and ATTanz_1_3G30260 and ATTanz_1_4G28350 and ATTanz_1_5G66040 and AtCg00070 and AtCg00080 and AtCg00220 and AtCg00270 and AtCg00300 and AtCg00550 and AtCg00560 and AtCg00570 and AtCg00580 and AtCg00690 and AtCg00700 | -
photosystem II | 2 H2O, water [chloroplast] + 4 H+, proton [chloroplast] + 4 Photon [chloroplast] + 2 Plastoquinone-9 [chloroplast] + 0.00847227 prot_G00024 [chloroplast] + 0.00585607 prot_G00137 [chloroplast] + 0.00852701 prot_G00232 [chloroplast] + 0.0043989 prot_G00284 [chloroplast] + 0.00411388 prot_G00503 [chloroplast] + 0.00354605 prot_G00579 [chloroplast] + 0.00334461 prot_G00816 [chloroplast] + 0.00721216 prot_G01079 [chloroplast] + 0.0106338 prot_G01365 [chloroplast] + 0.0118793 prot_G01575 [chloroplast] + 0.0170967 prot_G01639 [chloroplast] + 0.0266649 prot_G01696 [chloroplast] + 0.0033811 prot_G01722 [chloroplast] + 0.0144323 prot_P56761 [chloroplast] + 0.00342562 prot_P56779 [chloroplast] + 0.00150243 prot_P56781 [chloroplast] + 0.0025454 prot_P56782 [chloroplast] + 0.00239724 prot_P56790 [chloroplast] + 0.00163125 prot_P60129 [chloroplast] + 0.00139477 prot_P61839 [chloroplast] + 0.00161446 prot_P62095 [chloroplast] + 0.00152104 prot_P62100 [chloroplast] + 0.00138054 prot_P62109 [chloroplast] + 0.00172321 prot_P62113 [chloroplast] => O2, oxygen [chloroplast] + 4 H+, proton [thylakoidLumen] + 2 Plastoquinol-9 [chloroplast] | several | 1.10.3.9 | ATTanz_1_CG10110 and ATTanz_1_CG10590 and ATTanz_1_CG10930 and ATTanz_1_CG11460 and ATTanz_1_1G15490 and ATTanz_1_1G42390 and ATTanz_1_1G59910 and ATTanz_1_1G70640 and ATTanz_1_2G14190 and ATTanz_1_2G29960 and ATTanz_1_3G30260 and ATTanz_1_4G28350 and ATTanz_1_5G66040 and AtCg00070 and AtCg00080 and AtCg00220 and AtCg00270 and AtCg00300 and AtCg00550 and AtCg00560 and AtCg00570 and AtCg00580 and AtCg00690 and AtCg00700 | -
photosystem II | 2 H2O, water [chloroplast] + 4 H+, proton [chloroplast] + 4 Photon [chloroplast] + 2 Plastoquinone-9 [chloroplast] + 0.00847227 prot_G00024 [chloroplast] + 0.00585607 prot_G00137 [chloroplast] + 0.00852701 prot_G00232 [chloroplast] + 0.0043989 prot_G00284 [chloroplast] + 0.00411388 prot_G00503 [chloroplast] + 0.00354605 prot_G00579 [chloroplast] + 0.00334461 prot_G00816 [chloroplast] + 0.00721216 prot_G01079 [chloroplast] + 0.0106338 prot_G01365 [chloroplast] + 0.0033811 prot_G01664 [chloroplast] + 0.0170967 prot_G01673 [chloroplast] + 0.0266649 prot_G01698 [chloroplast] + 0.0118793 prot_G01726 [chloroplast] + 0.0144323 prot_P56761 [chloroplast] + 0.00342562 prot_P56779 [chloroplast] + 0.00150243 prot_P56781 [chloroplast] + 0.0025454 prot_P56782 [chloroplast] + 0.00239724 prot_P56790 [chloroplast] + 0.00163125 prot_P60129 [chloroplast] + 0.00139477 prot_P61839 [chloroplast] + 0.00161446 prot_P62095 [chloroplast] + 0.00152104 prot_P62100 [chloroplast] + 0.00138054 prot_P62109 [chloroplast] + 0.00172321 prot_P62113 [chloroplast] => O2, oxygen [chloroplast] + 4 H+, proton [thylakoidLumen] + 2 Plastoquinol-9 [chloroplast] | several | 1.10.3.9 | ATTanz_1_CG10040 and ATTanz_1_CG10540 and ATTanz_1_CG11250 and ATTanz_1_CG11260 and ATTanz_1_1G15490 and ATTanz_1_1G42390 and ATTanz_1_1G59910 and ATTanz_1_1G70640 and ATTanz_1_2G14190 and ATTanz_1_2G29960 and ATTanz_1_3G30260 and ATTanz_1_4G28350 and ATTanz_1_5G66040 and AtCg00070 and AtCg00080 and AtCg00220 and AtCg00270 and AtCg00300 and AtCg00550 and AtCg00560 and AtCg00570 and AtCg00580 and AtCg00690 and AtCg00700 | -
photosystem II | 2 H2O, water [chloroplast] + 4 H+, proton [chloroplast] + 4 Photon [chloroplast] + 2 Plastoquinone-9 [chloroplast] + 0.00847227 prot_G00024 [chloroplast] + 0.00585607 prot_G00137 [chloroplast] + 0.00852701 prot_G00232 [chloroplast] + 0.0043989 prot_G00284 [chloroplast] + 0.00411388 prot_G00503 [chloroplast] + 0.00354605 prot_G00579 [chloroplast] + 0.00334461 prot_G00816 [chloroplast] + 0.00721216 prot_G01079 [chloroplast] + 0.0106338 prot_G01365 [chloroplast] + 0.0266649 prot_G01698 [chloroplast] + 0.0118793 prot_G01726 [chloroplast] + 0.0033811 prot_G01740 [chloroplast] + 0.0167511 prot_G01767 [chloroplast] + 0.0144323 prot_P56761 [chloroplast] + 0.00342562 prot_P56779 [chloroplast] + 0.00150243 prot_P56781 [chloroplast] + 0.0025454 prot_P56782 [chloroplast] + 0.00239724 prot_P56790 [chloroplast] + 0.00163125 prot_P60129 [chloroplast] + 0.00139477 prot_P61839 [chloroplast] + 0.00161446 prot_P62095 [chloroplast] + 0.00152104 prot_P62100 [chloroplast] + 0.00138054 prot_P62109 [chloroplast] + 0.00172321 prot_P62113 [chloroplast] => O2, oxygen [chloroplast] + 4 H+, proton [thylakoidLumen] + 2 Plastoquinol-9 [chloroplast] | several | 1.10.3.9 | ATTanz_1_CG10040 and ATTanz_1_CG10540 and ATTanz_1_CG11160 and ATTanz_1_CG11350 and ATTanz_1_1G15490 and ATTanz_1_1G42390 and ATTanz_1_1G59910 and ATTanz_1_1G70640 and ATTanz_1_2G14190 and ATTanz_1_2G29960 and ATTanz_1_3G30260 and ATTanz_1_4G28350 and ATTanz_1_5G66040 and AtCg00070 and AtCg00080 and AtCg00220 and AtCg00270 and AtCg00300 and AtCg00550 and AtCg00560 and AtCg00570 and AtCg00580 and AtCg00690 and AtCg00700 | -
photosystem II | 2 H2O, water [chloroplast] + 4 H+, proton [chloroplast] + 4 Photon [chloroplast] + 2 Plastoquinone-9 [chloroplast] + 0.00847227 prot_G00024 [chloroplast] + 0.00585607 prot_G00137 [chloroplast] + 0.00852701 prot_G00232 [chloroplast] + 0.0043989 prot_G00284 [chloroplast] + 0.00411388 prot_G00503 [chloroplast] + 0.00354605 prot_G00579 [chloroplast] + 0.00334461 prot_G00816 [chloroplast] + 0.00721216 prot_G01079 [chloroplast] + 0.0106338 prot_G01365 [chloroplast] + 0.0266649 prot_G01698 [chloroplast] + 0.0170967 prot_G01717 [chloroplast] + 0.0118793 prot_G01726 [chloroplast] + 0.0033811 prot_G01765 [chloroplast] + 0.0144323 prot_P56761 [chloroplast] + 0.00342562 prot_P56779 [chloroplast] + 0.00150243 prot_P56781 [chloroplast] + 0.0025454 prot_P56782 [chloroplast] + 0.00239724 prot_P56790 [chloroplast] + 0.00163125 prot_P60129 [chloroplast] + 0.00139477 prot_P61839 [chloroplast] + 0.00161446 prot_P62095 [chloroplast] + 0.00152104 prot_P62100 [chloroplast] + 0.00138054 prot_P62109 [chloroplast] + 0.00172321 prot_P62113 [chloroplast] => O2, oxygen [chloroplast] + 4 H+, proton [thylakoidLumen] + 2 Plastoquinol-9 [chloroplast] | several | 1.10.3.9 | ATTanz_1_CG10040 and ATTanz_1_CG10540 and ATTanz_1_CG11150 and ATTanz_1_CG11360 and ATTanz_1_1G15490 and ATTanz_1_1G42390 and ATTanz_1_1G59910 and ATTanz_1_1G70640 and ATTanz_1_2G14190 and ATTanz_1_2G29960 and ATTanz_1_3G30260 and ATTanz_1_4G28350 and ATTanz_1_5G66040 and AtCg00070 and AtCg00080 and AtCg00220 and AtCg00270 and AtCg00300 and AtCg00550 and AtCg00560 and AtCg00570 and AtCg00580 and AtCg00690 and AtCg00700 | -
photosystem II | 2 H2O, water [chloroplast] + 4 H+, proton [chloroplast] + 4 Photon [chloroplast] + 2 Plastoquinone-9 [chloroplast] + 0.00847227 prot_G00024 [chloroplast] + 0.00585607 prot_G00137 [chloroplast] + 0.00852701 prot_G00232 [chloroplast] + 0.0043989 prot_G00284 [chloroplast] + 0.00411388 prot_G00503 [chloroplast] + 0.00354605 prot_G00579 [chloroplast] + 0.00334461 prot_G00816 [chloroplast] + 0.00721216 prot_G01079 [chloroplast] + 0.0106338 prot_G01365 [chloroplast] + 0.0106965 prot_G01588 [chloroplast] + 0.0033811 prot_G01636 [chloroplast] + 0.0170967 prot_G01673 [chloroplast] + 0.014829 prot_G01779 [chloroplast] + 0.0144323 prot_P56761 [chloroplast] + 0.00342562 prot_P56779 [chloroplast] + 0.00150243 prot_P56781 [chloroplast] + 0.0025454 prot_P56782 [chloroplast] + 0.00239724 prot_P56790 [chloroplast] + 0.00163125 prot_P60129 [chloroplast] + 0.00139477 prot_P61839 [chloroplast] + 0.00161446 prot_P62095 [chloroplast] + 0.00152104 prot_P62100 [chloroplast] + 0.00138054 prot_P62109 [chloroplast] + 0.00172321 prot_P62113 [chloroplast] => O2, oxygen [chloroplast] + 4 H+, proton [thylakoidLumen] + 2 Plastoquinol-9 [chloroplast] | several | 1.10.3.9 | ATTanz_1_CG10360 and ATTanz_1_CG10430 and ATTanz_1_CG11040 and ATTanz_1_CG11250 and ATTanz_1_1G15490 and ATTanz_1_1G42390 and ATTanz_1_1G59910 and ATTanz_1_1G70640 and ATTanz_1_2G14190 and ATTanz_1_2G29960 and ATTanz_1_3G30260 and ATTanz_1_4G28350 and ATTanz_1_5G66040 and AtCg00070 and AtCg00080 and AtCg00220 and AtCg00270 and AtCg00300 and AtCg00550 and AtCg00560 and AtCg00570 and AtCg00580 and AtCg00690 and AtCg00700 | -
photosystem II | 2 H2O, water [chloroplast] + 4 H+, proton [chloroplast] + 4 Photon [chloroplast] + 2 Plastoquinone-9 [chloroplast] + 0.00847227 prot_G00024 [chloroplast] + 0.00585607 prot_G00137 [chloroplast] + 0.00852701 prot_G00232 [chloroplast] + 0.0043989 prot_G00284 [chloroplast] + 0.00411388 prot_G00503 [chloroplast] + 0.00354605 prot_G00579 [chloroplast] + 0.00334461 prot_G00816 [chloroplast] + 0.00721216 prot_G01079 [chloroplast] + 0.0106338 prot_G01365 [chloroplast] + 0.0106965 prot_G01588 [chloroplast] + 0.0170967 prot_G01601 [chloroplast] + 0.0033811 prot_G01664 [chloroplast] + 0.014829 prot_G01779 [chloroplast] + 0.0144323 prot_P56761 [chloroplast] + 0.00342562 prot_P56779 [chloroplast] + 0.00150243 prot_P56781 [chloroplast] + 0.0025454 prot_P56782 [chloroplast] + 0.00239724 prot_P56790 [chloroplast] + 0.00163125 prot_P60129 [chloroplast] + 0.00139477 prot_P61839 [chloroplast] + 0.00161446 prot_P62095 [chloroplast] + 0.00152104 prot_P62100 [chloroplast] + 0.00138054 prot_P62109 [chloroplast] + 0.00172321 prot_P62113 [chloroplast] => O2, oxygen [chloroplast] + 4 H+, proton [thylakoidLumen] + 2 Plastoquinol-9 [chloroplast] | several | 1.10.3.9 | ATTanz_1_CG10360 and ATTanz_1_CG10430 and ATTanz_1_CG11030 and ATTanz_1_CG11260 and ATTanz_1_1G15490 and ATTanz_1_1G42390 and ATTanz_1_1G59910 and ATTanz_1_1G70640 and ATTanz_1_2G14190 and ATTanz_1_2G29960 and ATTanz_1_3G30260 and ATTanz_1_4G28350 and ATTanz_1_5G66040 and AtCg00070 and AtCg00080 and AtCg00220 and AtCg00270 and AtCg00300 and AtCg00550 and AtCg00560 and AtCg00570 and AtCg00580 and AtCg00690 and AtCg00700 | -

Subsystem: Lightreactions